GCF_002902945.1 (allons42/eBiota): Glutamate metabolism
Organism: an organism or community that the file does not name
7 reactions and 15 genes.
The model file names no subsystems; reactions are grouped by the subsystem or pathway that their identifiers have in BiGG, VMH, KEGG or MetaCyc, so a group may be only a fragment of its pathway.

reaction | equation | compartment | EC | gene rule | PMID
Glutaminase | L-Glutamine + H2O -> L-Glutamate + Ammonium | periplasm | 6.3.5.5 | WP_082670344.1 | -
Glutamine synthetase | ATP + L-Glutamate + Ammonium -> ADP + L-Glutamine + H+ + Phosphate | cytosol | 6.3.1.2 | WP_054933864.1 or WP_054934355.1 or WP_176056924.1 | -
Glutaminase | L-Glutamine + H2O -> L-Glutamate + Ammonium | cytosol | 6.3.5.5 | WP_060607389.1 or WP_082670344.1 | -
Glutamate dehydrogenase  NAD | L-Glutamate + H2O + NAD+ -> 2-Oxoglutarate + H+ + NADH + Ammonium | cytosol | 1.4.1.4 | WP_060607155.1 or WP_098021578.1 | -
Glutamate dehydrogenase (NADP) | L-Glutamate + H2O + NADP+ <-> 2-Oxoglutarate + H+ + NADPH + Ammonium | cytosol | 1.4.1.4 | WP_098021578.1 | -
Glutamate synthase  NADH2 | 2-Oxoglutarate + L-Glutamine + H+ + NADH -> 2 L-Glutamate + NAD+ | cytosol | 1.4.1.14 | WP_060599601.1 or WP_060599692.1 or (WP_054923437.1 and WP_060609044.1) | -
Glutamate synthase (NADPH) | 2-Oxoglutarate + L-Glutamine + H+ + NADPH -> 2 L-Glutamate + NADP+ | cytosol | 1.4.1.13 | WP_054929142.1 or WP_060599618.1 or WP_060599841.1 or WP_060609044.1 or (WP_054929142.1 and WP_060599601.1) or (WP_060601503.1 and WP_060609044.1) | -

Genes: WP_054933864.1, WP_054934355.1, WP_176056924.1, WP_060607155.1, WP_098021578.1, WP_060607389.1, WP_082670344.1, WP_060599601.1, WP_060599692.1, WP_054923437.1, WP_060609044.1, WP_054929142.1, WP_060599618.1, WP_060599841.1, WP_060601503.1